One subsystem of bigg_universe (cdanielmachado/carveme), a genome-scale metabolic model of an organism or community that the file does not name: 3 reactions.
The model file names no subsystems; reactions are grouped by the subsystem or pathway that their identifiers have in BiGG, VMH, KEGG or MetaCyc, so a group may be only a fragment of its pathway.

- N-Carbamoyl-beta-alanine + L-Glutamate + H+ <=> Gamma-Glutamyl-beta-cyanoalanine in the cytosol. GGGTPP1, no gene assigned.
- 3-Aminopropiononitrile + L-Glutamate + H+ <=> Gamma-Glutamyl-beta-aminopropiononitrile in the cytosol. GGGTPP2, no gene assigned.
- L-3-Cyanoalanine + L-Glutamate + H+ <=> Gamma-Glutamyl-beta-cyanoalanine + H2O in the extracellular space. (5-Glutamyl)-peptide:amino-acid 5-glutamyltransferase Cyanoamino acid metabolism EC:2.3.2.2, no gene assigned.

Subsystem: Cyanoamino acid metabolism